Ubiquinone and other terpenoid-quinone biosynthesis in Bacteroides ovatus ATCC 8483
Subsystem of M_Bacteroides_ovatus_ATCC_8483 (IdunBurgos/SteadierCom-Case-Studies), a genome-scale metabolic model of Bacteroides ovatus ATCC 8483. It holds 8 reactions and 5 genes.
The model file names no subsystems; reactions are grouped by the subsystem or pathway that their identifiers have in BiGG, VMH, KEGG or MetaCyc, so a group may be only a fragment of its pathway.

reaction | equation | compartment | EC | gene rule | PMID
2S6HCC: 2 succinyl 6 hydroxy 2 4 cyclohexadiene 1 carboxylate synthase | 2-Oxoglutarate + proton + Isochorismate <=> 2-Succinyl-6-hydroxy-2,4-cyclohexadiene-1-carboxylate + Carbon dioxide + Pyruvate | cytoplasm | 4.2.99.20, 2.2.1.9 | - | -
NCOAH: 1,4-dihydroxy-2-naphthoyl-CoA hydrolase | 1,4-Dihydroxy-2-naphthoyl-CoA + Water => Coenzyme A + 1,4-Dihydroxy-2-naphthoate + proton | cytoplasm | - | - | -
DHNAOPT: 1,4-dihydroxy-2-naphthoate octaprenyltransferase (EC 2.5.1.74) | 1,4-Dihydroxy-2-naphthoate + Phytyl diphosphate <=> Carbon dioxide + Demethylphylloquinone + proton + Diphosphate | cytoplasm | 2.5.1.74 | 411476.11.peg.1053 | -
PHYQS: 2-heptaprenyl-1,4-naphthoquinone methyltransferase (EC 2.1.1.163) | S-Adenosyl-L-methionine + Demethylphylloquinone <=> S-Adenosyl-L-homocysteine + proton + phylloquinone | cytoplasm | 2.1.1.- | 411476.11.peg.4304 or 411476.11.peg.4304 | -
AMMQT72: S-adenosylmethione,2-demthylmenaquinone methyltransferase (menaquinone 7) | S-Adenosyl-L-homocysteine + Menaquinol 7 + Nicotinamide adenine dinucleotide phosphate => 2-Demethylmenaquinone 7 + S-Adenosyl-L-methionine + Nicotinamide adenine dinucleotide phosphate - reduced | cytoplasm | - | - | -
AMMQT8r: S-adenosylmethione:2-demthylmenaquinone methyltransferase (menaquinone 8) | 2-Demethylmenaquinone 8 + S-Adenosyl-L-methionine <=> S-Adenosyl-L-homocysteine + proton + Menaquinone 8 | cytoplasm | - | 411476.11.4304.peg | -
DMQMT2: 3-demethylubiquinone-9 3-o-methyltransferase | S-Adenosyl-L-methionine + 2-Octaprenyl-3-methyl-5-hydroxy-6-methoxy-1,4-benzoquinone <=> S-Adenosyl-L-homocysteine + Ubiquinone-8 | cytoplasm | 2.1.1.64 | 411476.11.2455_11.peg or 411476.11.2455_11.peg | -
SEPHCHS: 2-succinyl-5-enolpyruvyl-6-hydroxy-3-cyclohexene-1-carboxylic-acid synthase | 2-Oxoglutarate + proton + Isochorismate => 2-Succinyl-5-enolpyruvyl-6-hydroxy-3-cyclohexene-1-carboxylate + Carbon dioxide | cytoplasm | 2.2.1.9 | 411476.11.4728.peg | -

Genes: 411476.11.4304.peg, 411476.11.peg.1053, 411476.11.2455_11.peg, 411476.11.peg.4304, 411476.11.4728.peg